One subsystem of . (ModelSEED/MicrobiomeNotebooks), a genome-scale metabolic model of Bifidobacterium pseudocatenulatum DSM 20438 = JCM 1200 = LMG 10505: 24 reactions and 8 genes.
The model file names no subsystems; reactions are grouped by the subsystem or pathway that their identifiers have in BiGG, VMH, KEGG or MetaCyc, so a group may be only a fragment of its pathway.

1. Butyryl-[acyl-carrier protein]:malonyl-CoA C-acyltransferase(decarboxylating, oxoacyl- and enoyl-reducing and thioester-hydrolysing), EC 1.3.1.10
   NADPH + 2 H+ + But-2-enoyl-[acyl-carrier protein] => NADP + Butyryl-ACP  (cytosol)
   Genes: HGADJN_01345

2. butyryl-[acyl-carrier protein]:malonyl-[acyl-carrier-protein] C-acyltransferase (decarboxylating), EC 2.3.1.179, 2.3.1.180, 2.3.1.41
   Butyryl-ACP + Malonyl-acyl-carrierprotein- => CO2 + 3-Oxohexanoyl-[acp] + ACP  (cytosol)
   Genes: HGADJN_01345

3. (3R)-3-Hydroxyhexanoyl-[acyl-carrier-protein]:NADP+ oxidoreductase, EC 1.1.1.100, 2.3.1.85, 2.3.1.86
   NADP + D-3-Hydroxyhexanoyl-[acp] <=> NADPH + 3-Oxohexanoyl-[acp]  (cytosol)
   Genes: HGADJN_03615 or HGADJN_04385 or HGADJN_01345

4. acetyl-CoA:[acyl-carrier-protein] S-acetyltransferase, EC 2.3.1.179, 2.3.1.180, 2.3.1.38
   Acetyl-CoA + ACP <=> CoA + Acetyl-ACP  (cytosol)
   Genes: HGADJN_01345

5. Acyl-[acyl-carrier-protein]:malonyl-[acyl-carrier-protein] C-acyltransferase (decarboxylating), EC 2.3.1.179, 2.3.1.180, 2.3.1.41
   Malonyl-acyl-carrierprotein- + Acetyl-ACP => CO2 + Acetoacetyl-ACP + ACP  (cytosol)
   Genes: HGADJN_01345

6. (3R)-3-Hydroxybutanoyl-[acyl-carrier protein]:NADP+ oxidoreductase, EC 1.1.1.100, 2.3.1.85, 2.3.1.86
   NADP + (R)-3-Hydroxybutanoyl-[acyl-carrier protein] <=> NADPH + Acetoacetyl-ACP  (cytosol)
   Genes: HGADJN_03615 or HGADJN_04385 or HGADJN_01345

7. Tetradecanoyl-[acyl-carrier protein]:malonyl-CoA C-acyltransferase(decarboxylating, oxoacyl- and enoyl-reducing and thioester-hydrolysing), EC 1.3.1.10, 2.3.1.85
   NADPH + 2 H+ + (2E)-Tetradecenoyl-[acp] => NADP + Myristoyl-ACP  (cytosol)
   Genes: HGADJN_01345

8. Tetradecanoyl-[acyl-carrier protein]:malonyl-[acyl-carrier-protein] C-acyltransferase (decarboxylating), EC 2.3.1.179, 2.3.1.180, 2.3.1.41
   Myristoyl-ACP + Malonyl-acyl-carrierprotein- => CO2 + 3-oxohexadecanoyl-acp + ACP  (cytosol)
   Genes: HGADJN_01345

9. (3R)-3-Hydroxypalmitoyl-[acyl-carrier-protein]:NADP+ oxidoreductase, EC 1.1.1.100, 2.3.1.85, 2.3.1.86
   NADP + R-3-hydroxypalmitoyl-acyl-carrierprotein- <=> NADPH + 3-oxohexadecanoyl-acp  (cytosol)
   Genes: HGADJN_03615 or HGADJN_04385 or HGADJN_01345

10. (3R)-3-Hydroxydodecanoyl-[acyl-carrier-protein]:NADP+ oxidoreductase, EC 1.1.1.100, 2.3.1.85, 2.3.1.86
   NADP + D-3-Hydroxydodecanoyl-[acp] <=> NADPH + 3-oxododecanoyl-acp  (cytosol)
   Genes: HGADJN_03615 or HGADJN_04385 or HGADJN_01345

11. Decanoyl-[acyl-carrier protein]:malonyl-CoA C-acyltransferase(decarboxylating, oxoacyl- and enoyl-reducing and thioester-hydrolysing), EC 1.3.1.10, 2.3.1.85
   NADPH + 2 H+ + (2E)-Decenoyl-[acp] => NADP + Decanoyl-ACP  (cytosol)
   Genes: HGADJN_01345

12. Decanoyl-[acyl-carrier protein]:malonyl-[acyl-carrier-protein] C-acyltransferase (decarboxylating), EC 2.3.1.179, 2.3.1.180, 2.3.1.41
   Decanoyl-ACP + Malonyl-acyl-carrierprotein- => CO2 + 3-oxododecanoyl-acp + ACP  (cytosol)
   Genes: HGADJN_01345

13. (3R)-3-Hydroxydecanoyl-[acyl-carrier-protein]:NADP+ oxidoreductase, EC 1.1.1.100, 2.3.1.85, 2.3.1.86
   NADP + (R)-3-Hydroxydecanoyl-[acyl-carrier protein] <=> NADPH + H+ + 3-oxodecanoyl-acp  (cytosol)
   Genes: HGADJN_03615 or HGADJN_04385 or HGADJN_01345

14. Hexanoyl-[acyl-carrier protein]:oxoacyl- and enoyl-reducing and thioester-hydrolysing), EC 1.3.1.10, 1.3.1.39, 2.3.1.85
   NADPH + H+ + (2E)-Hexenoyl-[acp] => NADP + Hexanoyl-ACP  (cytosol)
   Genes: HGADJN_01345

15. hexanoyl-[acyl-carrier protein]:malonyl-[acyl-carrier-protein] C-acyltransferase (decarboxylating), EC 2.3.1.179, 2.3.1.180, 2.3.1.41
   H+ + Hexanoyl-ACP + Malonyl-acyl-carrierprotein- => CO2 + 3-oxooctanoyl-acp + ACP  (cytosol)
   Genes: HGADJN_01345

16. (3R)-3-Hydroxyoctanoyl-[acyl-carrier-protein]:NADP+ oxidoreductase, EC 1.1.1.100, 2.3.1.85, 2.3.1.86
   NADP + (R)-3-Hydroxyoctanoyl-[acyl-carrier protein] <=> NADPH + H+ + 3-oxooctanoyl-acp  (cytosol)
   Genes: HGADJN_03615 or HGADJN_04385 or HGADJN_01345

17. Palmitate:CoA ligase (AMP-forming), EC 6.2.1.3
   ATP + CoA + Palmitate => PPi + AMP + H+ + Palmitoyl-CoA  (cytosol)
   Genes: HGADJN_04245 or HGADJN_04565 or HGADJN_05205 or HGADJN_08000

18. (3R)-3-Hydroxytetradecanoyl-[acyl-carrier-protein]:NADP+ oxidoreductase, EC 1.1.1.100, 2.3.1.85, 2.3.1.86
   NADP + HMA <=> NADPH + 3-oxotetradecanoyl-acp  (cytosol)
   Genes: HGADJN_03615 or HGADJN_04385 or HGADJN_01345

19. Hexadecanoyl-[acyl-carrier protein:malonyl-CoA C-acyltransferase(decarboxylating, oxoacyl- and enoyl-reducing and thioester-hydrolysing), EC 1.3.1.10, 2.3.1.85
   NADPH + H+ + (2E)-Hexadecenoyl-[acp] => NADP + hexadecanoyl-acp  (cytosol)
   Genes: HGADJN_01345

20. Acetyl-CoA:carbon-dioxide ligase (ADP-forming), EC 6.4.1.2
   ATP + Acetyl-CoA + H2CO3 => ADP + Phosphate + H+ + Malonyl-CoA  (cytosol)
   Genes: HGADJN_01340 or HGADJN_01340

21. Dodecanoyl-[acyl-carrier protein]: malonyl-CoA C-acyltransferase(decarboxylating, oxoacyl- and enoyl-reducing and thioester-hydrolysing), EC 1.3.1.10, 1.3.1.39, 2.3.1.85
   NADPH + 2 H+ + (2E)-Dodecenoyl-[acp] => NADP + Dodecanoyl-ACP  (cytosol)
   Genes: HGADJN_01345

22. dodecanoyl-[acyl-carrier-protein]:malonyl-[acyl-carrier-protein] C-acyltransferase (decarboxylating), EC 2.3.1.179, 2.3.1.180, 2.3.1.41
   Dodecanoyl-ACP + Malonyl-acyl-carrierprotein- => CO2 + 3-oxotetradecanoyl-acp + ACP  (cytosol)
   Genes: HGADJN_01345

23. Octanoyl-[acyl-carrier protein]:malonyl-CoA C-acyltransferase(decarboxylating, oxoacyl- and enoyl-reducing and thioester-hydrolysing), EC 1.3.1.10, 1.3.1.39, 2.3.1.85
   NADPH + H+ + (2E)-Octenoyl-[acp] => NADP + Octanoyl-ACP  (cytosol)
   Genes: HGADJN_01345

24. Octanoyl-[acyl-carrier protein]:malonyl-[acyl-carrier-protein] C-acyltransferase (decarboxylating), EC 2.3.1.179, 2.3.1.180, 2.3.1.41
   Octanoyl-ACP + Malonyl-acyl-carrierprotein- => CO2 + 3-oxodecanoyl-acp + ACP  (cytosol)
   Genes: HGADJN_01345

Genes: HGADJN_01345, HGADJN_03615, HGADJN_04385, HGADJN_04245, HGADJN_04565, HGADJN_05205, HGADJN_08000, HGADJN_01340

Subsystem: Fatty acid biosynthesis